One subsystem of 712118.0 (lanl/friendlyNets), a genome-scale metabolic model of Actinomyces sp. oral taxon 172: 6 reactions and 5 genes.
The model file names no subsystems; reactions are grouped by the subsystem or pathway that their identifiers have in BiGG, VMH, KEGG or MetaCyc, so a group may be only a fragment of its pathway.

1. (S)-malate:NAD+ oxidoreductase, EC 1.1.1.299, 1.1.1.37
   L-Malate + NAD <=> NADH + Oxaloacetate + H+  (cytosol)
   Genes: ERH24070.1

2. Succinate:CoA ligase (ADP-forming), EC 6.2.1.5
   ATP + CoA + Succinate => ADP + Phosphate + Succinyl-CoA  (cytosol)
   Genes: ERH27503.1 and ERH27504.1

3. succinyl-CoA:enzyme N6-(dihydrolipoyl)lysine S-succinyltransferase, EC 2.3.1.61
   Succinyl-CoA + Dihydrolipoamide <=> CoA + S-Succinyldihydrolipoamide  (cytosol)
   Genes: ERH28950.1

4. 3-Carboxy-1-hydroxypropyl-ThPP:lipoamde, EC 1.2.4.2
   3-Carboxy-1-hydroxypropyl-ThPP + Lipoamide <=> S-Succinyldihydrolipoamide + TPP  (cytosol)
   Genes: ERH28950.1

5. 2-Oxoglutarate:Thiamin diphosphate 2-oxidoreductase(decarboxylating, EC 1.2.4.2
   2-Oxoglutarate + TPP + H+ => CO2 + 3-Carboxy-1-hydroxypropyl-ThPP  (cytosol)
   Genes: ERH28950.1

6. (S)-malate hydro-lyase (fumarate-forming), EC 4.2.1.2
   L-Malate <=> H2O + Fumarate  (cytosol)
   Genes: ERH31954.1

Genes: ERH28950.1, ERH24070.1, ERH27503.1, ERH27504.1, ERH31954.1

Subsystem: Citrate cycle (TCA cycle)